Riboflavin metabolism - Mycobacterium canettii CIPT 140070008
KEGG pathway mcv00740
Organism: Mycobacterium canettii CIPT 140070008 (Prokaryotes > Bacteria > Actinomycetota > Mycobacterium)
Genes are placed on KEGG's reference pathway by orthology. The organism may not use every step.
Class: Metabolism > Metabolism of cofactors and vitamins

Riboflavin biosynthesis, plants and bacteria, GTP => riboflavin/FMN/FAD (module M00125, partly present)
Step 1: GTP => 2,5-Diamino-6-(5-phospho-D-ribosylamino)pyrimidin-4(3H)-one. GTP + 4 H2O <=> Formate + 2,5-Diamino-6-(5-phospho-D-ribosylamino)pyrimidin-4(3H)-one + 2 Orthophosphate (R00425, EC 3.5.4.25). Catalysed by 3,4-dihydroxy 2-butanone 4-phosphate synthase / GTP cyclohydrolase II: ribA (BN43_30523), ribA (BN43_31091).
Step 2: 2,5-Diamino-6-(5-phospho-D-ribosylamino)pyrimidin-4(3H)-one => 5-Amino-6-(5'-phosphoribosylamino)uracil. 2,5-Diamino-6-(5-phospho-D-ribosylamino)pyrimidin-4(3H)-one + H2O <=> 5-Amino-6-(5'-phosphoribosylamino)uracil + Ammonia (R03459, EC 3.5.4.26). Catalysed by diaminohydroxyphosphoribosylaminopyrimidine deaminase / 5-amino-6-(5-phosphoribosylamino)uracil reductase: ribG (BN43_30517).
Step 3: 5-Amino-6-(5'-phosphoribosylamino)uracil => 5-Amino-6-(5'-phospho-D-ribitylamino)uracil. 5-Amino-6-(5'-phospho-D-ribitylamino)uracil + NADP+ <=> 5-Amino-6-(5'-phosphoribosylamino)uracil + NADPH + H+ (R03458, EC 1.1.1.193). Catalysed by diaminohydroxyphosphoribosylaminopyrimidine deaminase / 5-amino-6-(5-phosphoribosylamino)uracil reductase: ribG.
Step 4: 5-Amino-6-(5'-phospho-D-ribitylamino)uracil => 5-Amino-6-(1-D-ribitylamino)uracil. Reaction R07280. No gene is listed for this step.
Step 5: New starting compound: D-Ribulose 5-phosphate => L-3,4-Dihydroxybutan-2-one 4-phosphate. D-Ribulose 5-phosphate <=> L-3,4-Dihydroxybutan-2-one 4-phosphate + Formate (R07281, EC 4.1.99.12). Catalysed by 3,4-dihydroxy 2-butanone 4-phosphate synthase / GTP cyclohydrolase II: ribA.
Step 6: 5-Amino-6-(1-D-ribitylamino)uracil + L-3,4-Dihydroxybutan-2-one 4-phosphate => 6,7-Dimethyl-8-(D-ribityl)lumazine. 5-Amino-6-(1-D-ribitylamino)uracil + L-3,4-Dihydroxybutan-2-one 4-phosphate <=> 6,7-Dimethyl-8-(D-ribityl)lumazine + 2 H2O + Orthophosphate (R04457, EC 2.5.1.78). Catalysed by 6,7-dimethyl-8-ribityllumazine synthase: ribH (BN43_30524).
Step 7: 6,7-Dimethyl-8-(D-ribityl)lumazine => Riboflavin. 2 6,7-Dimethyl-8-(D-ribityl)lumazine <=> Riboflavin + 5-Amino-6-(1-D-ribitylamino)uracil (R00066, EC 2.5.1.9). Catalysed by riboflavin synthase: ribC (BN43_30520).
Step 8: Riboflavin => FMN. ATP + Riboflavin <=> ADP + FMN (R00549, EC 2.7.1.26). Catalysed by riboflavin kinase / FMN adenylyltransferase: ribF (BN43_40474).
Step 9: FMN => FAD. ATP + FMN <=> Diphosphate + FAD (R00161, EC 2.7.7.2). Catalysed by riboflavin kinase / FMN adenylyltransferase: ribF.

Further reactions
- Reduced FMN => Dimethylbenzimidazole. Reduced FMN + Oxygen <=> Dimethylbenzimidazole + D-Erythrose 4-phosphate + H2O (R09083, EC 1.13.11.79). Catalysed by 5,6-dimethylbenzimidazole synthase: BN43_10338.
